A KEGG organism pathway
Organism: Wolbachia endosymbiont of Onchocerca ochengi (Prokaryotes > Bacteria > Alphaproteobacteria > Wolbachia)
Derived from the reference map by orthology, which does not show that the pathway is active here.

Reactions
Propanoyl-CoA => (S)-Methylmalonyl-CoA. ATP + Propanoyl-CoA + HCO3- <=> ADP + Orthophosphate + (S)-Methylmalonyl-CoA (R01859, EC 6.4.1.3). Catalysed by propionyl-CoA carboxylase alpha subunit: wOo_00540; propionyl-CoA carboxylase beta subunit: wOo_02180.
Enzyme N6-(dihydrolipoyl)lysine => Enzyme N6-(lipoyl)lysine. Enzyme N6-(dihydrolipoyl)lysine + NAD+ <=> Enzyme N6-(lipoyl)lysine + NADH + H+ (R07618, EC 1.8.1.4). Catalysed by dihydrolipoyl dehydrogenase: wOo_00040, wOo_09510.
Malonyl-CoA => Acetyl-CoA. Malonyl-CoA <=> Acetyl-CoA + CO2 (R00233, EC 4.1.1.9). Catalysed by malonyl-CoA decarboxylase: wOo_06700.
Succinate <=> Succinyl-CoA. ATP + Succinate + CoA <=> ADP + Orthophosphate + Succinyl-CoA (R00405, EC 6.2.1.5). Catalysed by succinyl-CoA synthetase alpha subunit: wOo_09270; succinyl-CoA synthetase beta subunit: wOo_09280.

The pathway described above: Propanoate metabolism - Wolbachia endosymbiont of Onchocerca ochengi
KEGG pathway woo00640
Class: Metabolism > Carbohydrate metabolism
